AGORA2 Cronobacter sakazakii ATCC BAA 894: Beta-alanine metabolism
Organism: Cronobacter sakazakii ATCC BAA 894
4 reactions and 5 genes.

1. Aminobutyraldehyde Dehydrogenase, EC 1.2.1.-, 1.2.1.19, 1.2.1.3
   4-Aminobutanal + H2O + NAD+ → 4-Aminobutanoate + 2 H+ + NADH  (cytosol)
   Genes: g.683.peg.246 or g.683.peg.28 or g.683.peg.3307 or g.683.peg.625
   Rhea 19108; KEGG R02549; MetaNetX MNXR95191

2. 4-Aminobutyraldehyde:nad[c]+ oxidoreductase, EC 1.2.1.3
   4-Aminobutanal + H2O + NADP+ ⇌ 4-Aminobutanoate + 2 H+ + NADPH  (cytosol)
   Genes: g.683.peg.246
   MetaNetX MNXR14923

3. Aspartate 1-Decarboxylase, EC 4.1.1.11, 4.1.1.15
   L-aspartate + H+ → beta-alanine + CO2  (cytosol)
   Genes: 290339.8.peg.2832
   Rhea 19500; KEGG R00489; MetaNetX MNXR96077

4. Beta-Aminopropion Aldehyde:NAD+ Oxidoreductase
   beta-Aminopropion aldehyde + H2O + NAD+ → beta-alanine + 2 H+ + NADH  (cytosol)
   Genes: g.683.peg.246 or g.683.peg.625
   MetaNetX MNXR95891